Pathway: Pentose and glucuronate interconversions - Streptococcus agalactiae 138spar
KEGG pathway sagc00040
Organism: Streptococcus agalactiae 138spar (Prokaryotes > Bacteria > Bacilli > Streptococcus)
Projected from a reference pathway through KEGG orthologs, so not all of it need apply to this organism.
Class: Metabolism > Carbohydrate metabolism

[Reactions]
  beta-D-Glucuronoside => D-Glucuronate. H2O + beta-D-Glucuronoside <=> D-Glucuronate + Alcohol (R01478, EC 3.2.1.31). Catalysed by beta-glucuronidase: DN94_03265.
  D-Glucose 1-phosphate => UDP-glucose. UTP + D-Glucose 1-phosphate <=> Diphosphate + UDP-glucose (R00289, EC 2.7.7.9). Catalysed by UTP--glucose-1-phosphate uridylyltransferase: DN94_00935.
  D-Mannonate <=> 2-Dehydro-3-deoxy-D-gluconate. D-Mannonate <=> 2-Dehydro-3-deoxy-D-gluconate + H2O (R05606, EC 4.2.1.8). Catalysed by mannonate dehydratase: DN94_03285.
  3-Dehydro-L-gulonate => 3-Dehydro-L-gulonate 6-phosphate. 3-Dehydro-L-gulonate + ATP <=> 3-Dehydro-L-gulonate 6-phosphate + ADP (R07127, EC 2.7.1.53). Catalysed by L-xylulokinase: DN94_08105.
  3-Dehydro-L-gulonate 6-phosphate => L-Xylulose 5-phosphate. 3-Dehydro-L-gulonate 6-phosphate + H+ <=> L-Xylulose 5-phosphate + CO2 (R07125, EC 4.1.1.85). Catalysed by 3-dehydro-L-gulonate-6-phosphate decarboxylase: ulaD (DN94_08150).
  L-Xylulose <=> L-Xylulose 5-phosphate. ATP + L-Xylulose <=> ADP + L-Xylulose 5-phosphate (R01901, EC 2.7.1.53). Catalysed by L-xylulokinase: DN94_08105.
  L-Xylulose 1-phosphate <=> Glycerone phosphate + Glycolaldehyde (R01785, EC 4.1.2.19). Catalysed by rhamnulose-1-phosphate aldolase: DN94_02410.
  D-Ribulose 5-phosphate <=> D-Xylulose 5-phosphate (R01529, EC 5.1.3.1). Catalysed by ribulose-phosphate 3-epimerase: DN94_07970.
  L-Ribulose 5-phosphate <=> L-Xylulose 5-phosphate (R03244, EC 5.1.3.22). Catalysed by L-ribulose-5-phosphate 3-epimerase: DN94_08145.
  L-Ribulose 5-phosphate <=> D-Xylulose 5-phosphate (R05850, EC 5.1.3.4). Catalysed by L-ribulose-5-phosphate 4-epimerase: araD (DN94_08140).
